Reactions with no subsystem in an organism or community that the file does not name (part 1 of 2)
Subsystem of Oxford Tomato Core Model (nadinetoepfer/mmon-gcm), a genome-scale metabolic model of an organism or community that the file does not name. It holds 388 reactions and 6 genes.

1. Ca_tx
   X_Ca [pool] <=> CAII [extracellular]

2. Ca_ec
   CAII [extracellular] => CAII [cytoplasm]

3. CA2_rev_vc
   CAII [cytoplasm] + 3 H+ [vacuole] => 3 H+ [cytoplasm] + CAII [vacuole]

4. Ca_biomass
   CAII [vacuole] => Ca [biomass]

5. Biomass_tx
   0.167373 pHIS [biomass] + 0.145426 pILE [biomass] + 0.236522 pTHR [biomass] + 0.177173 pARG [biomass] + 0.144716 pASN [biomass] + 1.8 K [biomass] + 0.226147 pGLU [biomass] + 0.198098 pPHE [biomass] + 0.132549 pGLN [biomass] + 0.207132 pTYR [biomass] + 0.142032 pMET [biomass] + 0.385554 pASP [biomass] + 0.158572 pVAL [biomass] + 0.341537 pLYS [biomass] + 0.33684 pSER [biomass] + 0.230941 pGLY [biomass] + 0.232604 pALA [biomass] + 0.00534007 pLEU [biomass] + 0.88 Ca [biomass] + 0.58 Mg [biomass] => X_Biomass [pool]

6. AraCoreBiomass (AraCore_Biomass_tx)
   0.237379 pPHE [biomass] + 0.317162 sGLU [biomass] + 0.206566 pGLY [biomass] + 0.364526 pSER [biomass] + 0.348854 sGLN [biomass] + 0.248709 pARG [biomass] + 0.455158 sALA [biomass] + 0.45611 pALA [biomass] + 0.88 Ca [biomass] + 0.58 Mg [biomass] + 0.256442 pLYS [biomass] + 1.8 K [biomass] + 0.771152 FattyAcid [biomass] + 0.263721 sCIT [biomass] + 0.165404 pTYR [biomass] + 0.244231 pASP [biomass] + 0.244231 pASN [biomass] + 0.0963597 sGABA [biomass] + 0.066457 sSUC [biomass] + 0.0936481 sASP [biomass] + 0.140571 sSUCROSE [biomass] + 0.359404 pLEU [biomass] + 0.429659 sMAL [biomass] + 0.0787758 pHIS [biomass] + 0.164931 pILE [biomass] + 5.24035 Cellulose [biomass] + 1.13494 Xylan [biomass] + 0.206566 pTHR [biomass] + 0.29439 pGLN [biomass] + 0.737378 Starch [biomass] + 0.108684 pMET [biomass] + 0.352527 Glycerol [biomass] + 0.00569181 sFUM [biomass] + 0.312042 pVAL [biomass] + 0.29439 pGLU [biomass] => X_Biomass [pool]

7. H2O_xc
   H2O [peroxisome] <=> H2O [cytoplasm]

8. Photon_tx
   X_Photon [pool] <=> Photon [extracellular]

9. Photon_ep
   Photon [extracellular] => Photon [plastid]

10. L-ASCORBATE-PEROXIDASE-RXN:L-ascorbate peroxidase (L_ASCORBATE_PEROXIDASE_RXN_m), EC 1.11.1.11
   HYDROGEN-PEROXIDE + L-Ascorbate => 2 H2O + L-DEHYDRO-ASCORBATE  (mitochondrion)

11. Starch_biomass
   STARCH [plastid] => Starch [biomass]

12. H_pc
   H+ [plastid] <=> H+ [cytoplasm]

13. H_mc
   H+ [cytoplasm] => H+ [mitochondrion]

14. 2-METHYL-3-HYDROXY-BUTYRYL-COA_mc (2_METHYL_3_HYDROXY_BUTYRYL_COA_mc)
   2-METHYL-3-HYDROXY-BUTYRYL-COA (2_METHYL_3_HYDROXY_BUTYRYL_COA_m) <=> 2-METHYL-3-HYDROXY-BUTYRYL-COA (2_METHYL_3_HYDROXY_BUTYRYL_COA_c)  (mitochondrion)

15. 2-METHYL-3-HYDROXY-BUTYRYL-COA_xc (2_METHYL_3_HYDROXY_BUTYRYL_COA_xc)
   2-METHYL-3-HYDROXY-BUTYRYL-COA (2_METHYL_3_HYDROXY_BUTYRYL_COA_x) <=> 2-METHYL-3-HYDROXY-BUTYRYL-COA (2_METHYL_3_HYDROXY_BUTYRYL_COA_c)  (mitochondrion)

16. 5_METHYL_THF_pc
   5-METHYL-THF [plastid] <=> 5-METHYL-THF [cytoplasm]

17. WATER_vc
   H2O [vacuole] <=> H2O [cytoplasm]

18. RXN-9652:3-oxoacyl-[acyl-carrier protein] synthase (RXN_9652_p), EC 2.3.1.41
   Decanoyl_ACPs + MALONYL-COA + H+ => CO-A + 3 oxo dodecanoyl ACPs + CARBON-DIOXIDE  (plastid)

19. CO2_pc
   CARBON-DIOXIDE [plastid] <=> CARBON-DIOXIDE [cytoplasm]

20. CO2_xc
   CARBON-DIOXIDE [peroxisome] <=> CARBON-DIOXIDE [cytoplasm]

21. CO2_ec
   CARBON-DIOXIDE [extracellular] <=> CARBON-DIOXIDE [cytoplasm]

22. CO2_mc
   CARBON-DIOXIDE [mitochondrion] <=> CARBON-DIOXIDE [cytoplasm]

23. plastidic HS diffusion (HS_pc)
   0.15 H+ [cytoplasm] + H2S [plastid] <=> 0.85 H2S [cytoplasm] + 0.15 bHS [cytoplasm]

24. RXN0-2301:NIL (RXN0_2301_m), EC 1.3.99.10
   UBIQUINONE [mitochondrion innermembrane interacting with cristal space] + ISOVALERYL-COA [mitochondrion] => 3-METHYL-CROTONYL-COA [mitochondrion] + UBIQUINOL [mitochondrion innermembrane interacting with cristal space]

25. GLT_xc
   L-Glutamate [peroxisome] <=> L-Glutamate [cytoplasm]

26. sGLU_biomass
   L-Glutamate [cytoplasm] => sGLU [biomass]

27. PRO_GLU_mc
   L-Glutamate [cytoplasm] + L-Proline [mitochondrion] <=> L-Proline [cytoplasm] + L-Glutamate [mitochondrion]

28. L_ASPARTATE_GLU_mc
   L-Glutamate [cytoplasm] + L-ASPARTATE [mitochondrion] <=> L-ASPARTATE [cytoplasm] + L-Glutamate [mitochondrion]

29. CYSTEINE-AMINOTRANSFERASE-RXN (CYSTEINE_AMINOTRANSFERASE_RXN_m), EC 2.6.1.3
   0.08 CYS + 2-KETOGLUTARATE + 0.92 L-Cysteine + 0.08 H+ <=> 3-MERCAPTO-PYRUVATE + L-Glutamate  (mitochondrion)

30. MercaptoPyruvateSulfurtransferase_m
   0.02 H+ + GSH + 3-MERCAPTO-PYRUVATE => Pyruvate + 0.92 CPD-11281 + 0.05 CPD-11281 + 0.03 CPD-11281  (mitochondrion)

31. RXN-13161 (RXN_13161_m), EC 1.13.11.18
   0.05 CPD-11281 + 0.03 CPD-11281 + H2O + OXYGEN-MOLECULE + 0.92 CPD-11281 => GSH + 1.85 H+ + 0.83 Sulfite + 0.17 aSO3  (mitochondrion)

32. PYRUVATE_PROTON_mc
   H+ [mitochondrion] + Pyruvate [mitochondrion] <=> H+ [cytoplasm] + Pyruvate [cytoplasm]

33. PYRUVATE_pc
   Pyruvate [plastid] <=> Pyruvate [cytoplasm]

34. GLN_GLU_mc
   L-Glutamate [cytoplasm] + L-Glutamine [mitochondrion] <=> L-Glutamate [mitochondrion] + L-Glutamine [cytoplasm]

35. Phloem output (Phloem_output_tx)
   0.0240792 L-Glutamine [cytoplasm] + 0.00150495 L-Asparagine [cytoplasm] + 0.00174257 L-Isoleucine [cytoplasm] + 0.00388119 L-ALPHA-ALANINE [cytoplasm] + 0.0124356 L-Glutamate [cytoplasm] + 0.00277228 L-Valine [cytoplasm] + 0.000712871 Glycine [cytoplasm] + 0.00689109 L-Threonine [cytoplasm] + 0.00229703 4-AMINO-BUTYRATE [cytoplasm] + 0.00221782 L-Lysine [cytoplasm] + 0.0039604 L-Serine [cytoplasm] + 0.00205941 L-Leucine [cytoplasm] + 0.732673 sSUCROSE [biomass] + 0.0060198 L-ASPARTATE [cytoplasm] + 0.0693069 beta-D-Glucose [cytoplasm] + 0.0792079 FRU [cytoplasm] + 0.00570297 L-Phenylalanine [cytoplasm] + 0.00041867 L-Arginine [cytoplasm] + 0.00041867 L-Histidine [cytoplasm] + 0.00041867 L-Cysteine [cytoplasm] + 0.00041867 L-Proline [cytoplasm] + 0.00041867 L-Methionine [cytoplasm] + 0.00041867 L-Tyrosine [cytoplasm] + 0.00041867 L-Tryptophan [cytoplasm] + 0.960396 H+ [extracellular] => X Phloem contribution [pool] + 0.960396 H+ [cytoplasm]

36. GLN_GLU_pc
   L-Glutamine [plastid] + L-Glutamate [cytoplasm] <=> L-Glutamate [plastid] + L-Glutamine [cytoplasm]

37. sGLN_biomass
   L-Glutamine [cytoplasm] => sGLN [biomass]

38. GLN_PROTON_vc
   H+ [vacuole] + L-Glutamine [cytoplasm] => H+ [cytoplasm] + L-Glutamine [vacuole]

39. GLN_PROTON_rev_vc
   L-Glutamine [vacuole] + H+ [vacuole] => L-Glutamine [cytoplasm] + H+ [cytoplasm]

40. GLT_MAL_pc
   L-Malate [cytoplasm] + L-Glutamate [plastid] <=> L-Malate [plastid] + L-Glutamate [cytoplasm]

41. GLT_PROTON_vc
   L-Glutamate [cytoplasm] + H+ [vacuole] => L-Glutamate [vacuole] + H+ [cytoplasm]

42. GLT_PROTON_rev_vc
   L-Glutamate [vacuole] + H+ [vacuole] => H+ [cytoplasm] + L-Glutamate [cytoplasm]

43. OAA_MAL_pc
   L-Malate [cytoplasm] + OXALACETIC_ACID [plastid] <=> L-Malate [plastid] + OXALACETIC_ACID [cytoplasm]

44. 2KG_MAL_pc
   2-KETOGLUTARATE [plastid] + L-Malate [cytoplasm] <=> L-Malate [plastid] + 2-KETOGLUTARATE [cytoplasm]

45. 2KG_OAA_mc
   OXALACETIC_ACID [cytoplasm] + 2-KETOGLUTARATE [mitochondrion] <=> 2-KETOGLUTARATE [cytoplasm] + OXALACETIC_ACID [mitochondrion]

46. 1.5.1.8-RXN (1_5_1_8_RXN_c)
   H+ + 2-KETOGLUTARATE + L-Lysine + NADPH => H2O + NADP + Saccharopine  (cytoplasm)

47. 1.5.1.9-RXN (1_5_1_9_RXN_c)
   Saccharopine + H2O + NAD => H+ + Allysine + L-Glutamate + NADH  (cytoplasm)

48. 2KG_SUC_mc
   2-KETOGLUTARATE [mitochondrion] + Succinate [cytoplasm] <=> Succinate [mitochondrion] + 2-KETOGLUTARATE [cytoplasm]

49. 2KG_ISOCITRATE_mc
   THREO-DS-ISO-CITRATE [cytoplasm] + 2-KETOGLUTARATE [mitochondrion] + H+ [cytoplasm] <=> 2-KETOGLUTARATE [cytoplasm] + THREO-DS-ISO-CITRATE [mitochondrion] + H+ [mitochondrion]

50. 2KG_CIT_mc
   H+ [cytoplasm] + 2-KETOGLUTARATE [mitochondrion] + Citrate [cytoplasm] <=> H+ [mitochondrion] + 2-KETOGLUTARATE [cytoplasm] + Citrate [mitochondrion]

51. 2KG_MAL_mc
   2-KETOGLUTARATE [mitochondrion] + L-Malate [cytoplasm] <=> L-Malate [mitochondrion] + 2-KETOGLUTARATE [cytoplasm]

52. 2KG_ACONITATE_mc
   H+ [cytoplasm] + CIS-ACONITATE [cytoplasm] + 2-KETOGLUTARATE [mitochondrion] <=> 2-KETOGLUTARATE [cytoplasm] + CIS-ACONITATE [mitochondrion] + H+ [mitochondrion]

53. 2_KETOGLUTARATE_xc
   2-KETOGLUTARATE [peroxisome] <=> 2-KETOGLUTARATE [cytoplasm]

54. OAA_ACONITATE_mc
   OXALACETIC_ACID [mitochondrion] + H+ [cytoplasm] + CIS-ACONITATE [cytoplasm] <=> OXALACETIC_ACID [cytoplasm] + CIS-ACONITATE [mitochondrion] + H+ [mitochondrion]

55. CIT_ACONITATE_mc
   Citrate [mitochondrion] + CIS-ACONITATE [cytoplasm] <=> CIS-ACONITATE [mitochondrion] + Citrate [cytoplasm]

56. MAL_ACONITATE_mc
   H+ [cytoplasm] + L-Malate [mitochondrion] + CIS-ACONITATE [cytoplasm] <=> CIS-ACONITATE [mitochondrion] + L-Malate [cytoplasm] + H+ [mitochondrion]

57. SUC_ACONITATE_mc
   CIS-ACONITATE [cytoplasm] + H+ [cytoplasm] + Succinate [mitochondrion] <=> Succinate [cytoplasm] + CIS-ACONITATE [mitochondrion] + H+ [mitochondrion]

58. ISOCITRATE_ACONITATE_mc
   CIS-ACONITATE [cytoplasm] + THREO-DS-ISO-CITRATE [mitochondrion] <=> CIS-ACONITATE [mitochondrion] + THREO-DS-ISO-CITRATE [cytoplasm]

59. OAA_ISOCITRATE_mc
   OXALACETIC_ACID [mitochondrion] + H+ [cytoplasm] + THREO-DS-ISO-CITRATE [cytoplasm] <=> OXALACETIC_ACID [cytoplasm] + H+ [mitochondrion] + THREO-DS-ISO-CITRATE [mitochondrion]

60. OAA_Pi_mc
   0.3 aPi [cytoplasm] + 0.7 Pi [cytoplasm] + OXALACETIC_ACID [mitochondrion] <=> OXALACETIC_ACID [cytoplasm] + Pi [mitochondrion] + 0.3 H+ [cytoplasm]

61. OAA_CIT_mc
   H+ [cytoplasm] + Citrate [cytoplasm] + OXALACETIC_ACID [mitochondrion] <=> Citrate [mitochondrion] + H+ [mitochondrion] + OXALACETIC_ACID [cytoplasm]

62. CIT_ISOCITRATE_mc
   Citrate [mitochondrion] + THREO-DS-ISO-CITRATE [cytoplasm] <=> THREO-DS-ISO-CITRATE [mitochondrion] + Citrate [cytoplasm]

63. sCIT_biomass
   Citrate [cytoplasm] => sCIT [biomass]

64. CIT_PROTON_vc
   0.5 H+ [vacuole] + Citrate [cytoplasm] => 0.5 Citrate [vacuole] + 0.5 aCIT [vacuole]

65. MAL CIT reverse vc (MAL_CIT_rev_vc)
   0.3 H+ [vacuole] + L-Malate [cytoplasm] + 0.5 Citrate [vacuole] + 0.5 aCIT [vacuole] => Citrate [cytoplasm] + 0.5 H+ [cytoplasm] + 0.7 L-Malate [vacuole] + 0.3 aMAL [vacuole]

66. CIT_xc
   Citrate [peroxisome] <=> Citrate [cytoplasm]

67. MAL_CIT_vc
   Citrate [cytoplasm] + 0.5 H+ [vacuole] + 0.7 L-Malate [vacuole] + 0.3 aMAL [vacuole] => 0.3 H+ [cytoplasm] + L-Malate [cytoplasm] + 0.5 Citrate [vacuole] + 0.5 aCIT [vacuole]

68. CIT_PROTON_rev_vc
   0.5 Citrate [vacuole] + 0.5 aCIT [vacuole] + 2.5 H+ [vacuole] => 3 H+ [cytoplasm] + Citrate [cytoplasm]

69. SUC_CIT_mc
   H+ [cytoplasm] + Citrate [cytoplasm] + Succinate [mitochondrion] <=> H+ [mitochondrion] + Succinate [cytoplasm] + Citrate [mitochondrion]

70. MAL_CIT_mc
   L-Malate [mitochondrion] + H+ [cytoplasm] + Citrate [cytoplasm] <=> H+ [mitochondrion] + L-Malate [cytoplasm] + Citrate [mitochondrion]

71. MAL_Pi_mc
   L-Malate [mitochondrion] + 0.7 Pi [cytoplasm] + 0.3 aPi [cytoplasm] <=> 0.3 H+ [cytoplasm] + L-Malate [cytoplasm] + Pi [mitochondrion]

72. MAL_ISOCITRATE_mc
   L-Malate [mitochondrion] + THREO-DS-ISO-CITRATE [cytoplasm] + H+ [cytoplasm] <=> THREO-DS-ISO-CITRATE [mitochondrion] + H+ [mitochondrion] + L-Malate [cytoplasm]

73. sMAL_biomass
   L-Malate [cytoplasm] => sMAL [biomass]

74. MAL_SUC_mc
   L-Malate [mitochondrion] + Succinate [cytoplasm] <=> Succinate [mitochondrion] + L-Malate [cytoplasm]

75. OAA_MAL_mc
   L-Malate [cytoplasm] + OXALACETIC_ACID [mitochondrion] <=> L-Malate [mitochondrion] + OXALACETIC_ACID [cytoplasm]

76. MAL_SO4_mc
   L-Malate [mitochondrion] + Sulfate [cytoplasm] <=> L-Malate [cytoplasm] + Sulfate [mitochondrion]

77. MAL_xc
   L-Malate [peroxisome] <=> L-Malate [cytoplasm]

78. MAL_PROTON_vc
   L-Malate [cytoplasm] + 0.3 H+ [vacuole] => 0.7 L-Malate [vacuole] + 0.3 aMAL [vacuole]

79. MAL_PROTON_rev_vc
   0.7 L-Malate [vacuole] + 1.7 H+ [vacuole] + 0.3 aMAL [vacuole] => 2 H+ [cytoplasm] + L-Malate [cytoplasm]

80. SUC_SO4_mc
   Succinate [mitochondrion] + Sulfate [cytoplasm] <=> Sulfate [mitochondrion] + Succinate [cytoplasm]

81. OAA_SUC_mc
   Succinate [cytoplasm] + OXALACETIC_ACID [mitochondrion] <=> OXALACETIC_ACID [cytoplasm] + Succinate [mitochondrion]

82. OAA_SO4_mc
   Sulfate [cytoplasm] + OXALACETIC_ACID [mitochondrion] <=> Sulfate [mitochondrion] + OXALACETIC_ACID [cytoplasm]

83. OAA_xc
   OXALACETIC_ACID [peroxisome] <=> OXALACETIC_ACID [cytoplasm]

84. SUC_ISOCITRATE_mc
   THREO-DS-ISO-CITRATE [cytoplasm] + Succinate [mitochondrion] + H+ [cytoplasm] <=> H+ [mitochondrion] + THREO-DS-ISO-CITRATE [mitochondrion] + Succinate [cytoplasm]

85. SUC_xc
   Succinate [peroxisome] <=> Succinate [cytoplasm]

86. SUC_Pi_mc
   0.7 Pi [cytoplasm] + 0.3 aPi [cytoplasm] + Succinate [mitochondrion] <=> Succinate [cytoplasm] + Pi [mitochondrion] + 0.3 H+ [cytoplasm]

87. SUC_FUM_mc
   Fumarate [cytoplasm] + Succinate [mitochondrion] <=> Succinate [cytoplasm] + Fumarate [mitochondrion]

88. sSUC_biomass
   Succinate [cytoplasm] => sSUC [biomass]

89. THREO_DS_ISO_CITRATE_xc
   THREO-DS-ISO-CITRATE [peroxisome] <=> THREO-DS-ISO-CITRATE [cytoplasm]

90. L_ASPARTATE_xc
   L-ASPARTATE [peroxisome] <=> L-ASPARTATE [cytoplasm]

91. sASP_biomass
   L-ASPARTATE [cytoplasm] => sASP [biomass]

92. L_ASPARTATE_pc
   L-ASPARTATE [plastid] <=> L-ASPARTATE [cytoplasm]

93. L_ASPARTATE_PROTON_vc
   H+ [vacuole] + L-ASPARTATE [cytoplasm] => L-ASPARTATE [vacuole] + H+ [cytoplasm]

94. L_ASPARTATE_PROTON_rev_vc
   L-ASPARTATE [vacuole] + H+ [vacuole] => H+ [cytoplasm] + L-ASPARTATE [cytoplasm]

95. PRO_PROTON_vc
   L-Proline [cytoplasm] + H+ [vacuole] => L-Proline [vacuole] + H+ [cytoplasm]

96. PRO_PROTON_rev_vc
   H+ [vacuole] + L-Proline [vacuole] => L-Proline [cytoplasm] + H+ [cytoplasm]

97. PRO_mc
   L-Proline [mitochondrion] <=> L-Proline [cytoplasm]

98. 2K-ADIPATE_mc (2K_ADIPATE_mc)
   2K-ADIPATE [mitochondrion] <=> 2K-ADIPATE [cytoplasm]

99. MALTODEXGLUCOSID-RXN:NIL (MALTODEXGLUCOSID_RXN_p), EC 3.2.1.20
   STARCH + H2O => beta-D-Glucose  (plastid)

100. GLC_pc
   beta-D-Glucose [plastid] <=> beta-D-Glucose [cytoplasm]

101. MALTODEG-RXN:NIL (MALTODEG_RXN_c)
   MALTOSE <=> Heteroglycans + beta-D-Glucose  (cytoplasm)

102. GLC_PROTON_rev_vc
   H+ [vacuole] + beta-D-Glucose [cytoplasm] => H+ [cytoplasm] + beta-D-Glucose [vacuole]

103. GLC_vc
   beta-D-Glucose [vacuole] => beta-D-Glucose [cytoplasm]

104. RXN0-5184:Phosphorylase (RXN0_5184_c), EC 2.4.1.1
   0.7 Pi + 0.3 aPi + Heteroglycans <=> GLC-1-P + 0.3 H+  (cytoplasm)

105. H_tx
   H+ [extracellular] => X_H [pool]

106. unlProtHYPO_c
   X_H [pool] => H+ [cytoplasm]

107. GLUTARYL-COA-DEHYDROG-RXN (GLUTARYL_COA_DEHYDROG_RXN_m)
   UBIQUINONE [mitochondrion innermembrane interacting with cristal space] + GLUTARYL-COA [mitochondrion] => GLUTACONYL-COA [mitochondrion] + UBIQUINOL [mitochondrion innermembrane interacting with cristal space]

108. GLUTACONYL_COA_mc
   CO-A [cytoplasm] + GLUTACONYL-COA [mitochondrion] <=> GLUTACONYL-COA [cytoplasm] + CO-A [mitochondrion]

109. 1.2.1.25-RXN (1_2_1_25_RXN_m)
   NAD + CO-A + 2-KETO-ISOVALERATE => NADH + ISOBUTYRYL-COA + CARBON-DIOXIDE  (mitochondrion)

110. ISOBUTYRYL-COA_mc (ISOBUTYRYL_COA_mc)
   ISOBUTYRYL-COA [mitochondrion] <=> ISOBUTYRYL-COA [cytoplasm]

111. ISOBUTYRYL-COA_xc (ISOBUTYRYL_COA_xc)
   ISOBUTYRYL-COA [peroxisome] <=> ISOBUTYRYL-COA [cytoplasm]

112. RXN-11213 (RXN_11213_m), EC 1.2.1.27
   CO-A + H2O + NAD + CH3-MALONATE-S-ALD => NADH + PROPIONYL-COA + H2CO3 + H+  (mitochondrion)

113. PROPIONYL-COA_mc (PROPIONYL_COA_mc)
   PROPIONYL-COA [mitochondrion] <=> PROPIONYL-COA [cytoplasm]

114. PROPIONYL-COA_xc (PROPIONYL_COA_xc)
   PROPIONYL-COA [peroxisome] <=> PROPIONYL-COA [cytoplasm]

115. RXN-9958 (RXN_9958_NAD_m), EC 1.2.1.18
   CO-A + MALONATE-S-ALD + NAD => CARBON-DIOXIDE + ACETYL-COA + NADH  (mitochondrion)

116. GLUTACONYL_COA_xc
   CO-A [cytoplasm] + GLUTACONYL-COA [peroxisome] <=> CO-A [peroxisome] + GLUTACONYL-COA [cytoplasm]

117. Beta-Oxidation (Beta_Oxidation_x)
   7 OXYGEN-MOLECULE + 7 NAD + 0.35 aATP + 0.65 ATP + Palmitate + 7 H2O + 8 CO-A => AMP + 0.35 aPPI + 0.65 PPi + 7 HYDROGEN-PEROXIDE + 7 H+ + 7 NADH + 8 ACETYL-COA  (peroxisome)

118. INORGPYROPHOSPHAT-RXN:Inorganic pyrophosphatase (INORGPYROPHOSPHAT_RXN_x), EC 3.6.1.1
   0.35 aPPI + H2O + 0.65 PPi => 1.4 Pi + 0.75 H+ + 0.6 aPi  (peroxisome)

119. Pi_xc
   0.7 Pi [peroxisome] + 0.3 aPi [peroxisome] + 0.3 H+ [cytoplasm] <=> 0.7 Pi [cytoplasm] + 0.3 H+ [peroxisome] + 0.3 aPi [cytoplasm]

120. DHAP_Pi_pc
   0.3 aPi [cytoplasm] + DIHYDROXY-ACETONE-PHOSPHATE [plastid] + 0.7 Pi [cytoplasm] <=> 0.3 H+ [cytoplasm] + DIHYDROXY-ACETONE-PHOSPHATE [cytoplasm] + Pi [plastid]

121. DHAP_3PGA_pc
   3-Phosphoglycerate [cytoplasm] + DIHYDROXY-ACETONE-PHOSPHATE [plastid] <=> 3-Phosphoglycerate [plastid] + DIHYDROXY-ACETONE-PHOSPHATE [cytoplasm]

122. GAP_3PGA_pc
   Glyceraldehyde3-phosphate [plastid] + 3-Phosphoglycerate [cytoplasm] <=> Glyceraldehyde3-phosphate [cytoplasm] + 3-Phosphoglycerate [plastid]

123. 3PGA_Pi_pc
   0.7 Pi [cytoplasm] + 3-Phosphoglycerate [plastid] + 0.3 aPi [cytoplasm] <=> Pi [plastid] + 0.3 H+ [cytoplasm] + 3-Phosphoglycerate [cytoplasm]

124. GAP_Pi_pc
   Glyceraldehyde3-phosphate [plastid] + 0.3 aPi [cytoplasm] + 0.7 Pi [cytoplasm] <=> Glyceraldehyde3-phosphate [cytoplasm] + 0.3 H+ [cytoplasm] + Pi [plastid]

125. MANNPGUANYLTRANGDP_RXN_c
   GDP-MANNOSE + 0.3 aPi + 0.7 Pi => 0.5 aGDP + 0.5 GDP + 0.8 H+ + MANNOSE-1P  (cytoplasm)

126. ATP_ADP_Pi_pc
   0.1 H+ [plastid] + 0.1 aATP [plastid] + 0.3 aPi [cytoplasm] + 0.5 ADP [cytoplasm] + 0.7 Pi [cytoplasm] + 0.9 ATP [plastid] + 0.5 aADP [cytoplasm] <=> Pi [plastid] + 0.2 aADP [plastid] + 0.65 ATP [cytoplasm] + 0.35 aATP [cytoplasm] + 0.45 H+ [cytoplasm] + 0.8 ADP [plastid]

127. ADP_pc
   0.8 ADP [plastid] + 0.2 aADP [plastid] + 0.5 H+ [cytoplasm] <=> 0.5 aADP [cytoplasm] + 0.2 H+ [plastid] + 0.5 ADP [cytoplasm]

128. ATP_ADP_mc
   0.1 H+ [mitochondrion] + 0.1 aATP [mitochondrion] + 0.9 ATP [mitochondrion] + 0.5 aADP [cytoplasm] + 0.5 ADP [cytoplasm] <=> 0.8 ADP [mitochondrion] + 0.65 ATP [cytoplasm] + 0.35 aATP [cytoplasm] + 0.2 aADP [mitochondrion] + 0.15 H+ [cytoplasm]

129. Mitochondrial_ATP_Synthase_m
   2.4 ADP [mitochondrion] + 0.6 aADP [mitochondrion] + 10 H+ [mitochondrial intermembrane space] + 3 Pi [mitochondrion] => 3 H2O [mitochondrion] + 0.3 aATP [mitochondrion] + 2.7 ATP [mitochondrion] + 7.3 H+ [mitochondrion]

130. RXN-11832 (RXN_11832_m), EC 2.7.4.25
   0.9 ATP + CMP + 0.31 H+ + 0.1 aATP => 0.21 CDP + 0.8 ADP + 0.2 aADP + 0.79 CDP  (mitochondrion)

131. ATP_AMP_mc
   0.35 H+ [cytoplasm] + AMP [cytoplasm] + 0.9 ATP [mitochondrion] + 0.1 aATP [mitochondrion] <=> 0.35 aATP [cytoplasm] + AMP [mitochondrion] + 0.1 H+ [mitochondrion] + 0.65 ATP [cytoplasm]

132. ATP_pc
   0.9 ATP [plastid] + 0.1 aATP [plastid] + 0.35 H+ [cytoplasm] <=> 0.1 H+ [plastid] + 0.65 ATP [cytoplasm] + 0.35 aATP [cytoplasm]

133. PROTONATP_rev_vc
   H2O [cytoplasm] + 0.65 ATP [cytoplasm] + 1.45 H+ [cytoplasm] + 0.35 aATP [cytoplasm] => 0.3 aPi [cytoplasm] + 0.5 aADP [cytoplasm] + 2 H+ [vacuole] + 0.7 Pi [cytoplasm] + 0.5 ADP [cytoplasm]

134. Pi_PROTON_mc
   Pi [mitochondrion] + H+ [mitochondrion] <=> 0.3 aPi [cytoplasm] + 0.7 H+ [cytoplasm] + 0.7 Pi [cytoplasm]

135. X5P_Pi_pc
   0.7 Pi [cytoplasm] + XYLULOSE-5-PHOSPHATE [plastid] + 0.3 aPi [cytoplasm] <=> Pi [plastid] + XYLULOSE-5-PHOSPHATE [cytoplasm] + 0.3 H+ [cytoplasm]

136. PEP_Pi_pc
   0.7 Pi [cytoplasm] + 0.3 aPi [cytoplasm] + PHOSPHO-ENOL-PYRUVATE [plastid] <=> 0.3 H+ [cytoplasm] + PHOSPHO-ENOL-PYRUVATE [cytoplasm] + Pi [plastid]

137. G6P_Pi_pc
   GLC-6-P [plastid] + 0.7 Pi [cytoplasm] + 0.3 aPi [cytoplasm] <=> 0.3 H+ [cytoplasm] + GLC-6-P [cytoplasm] + Pi [plastid]

138. RXN_10786_c
   GDP-D-GLUCOSE + 0.7 Pi + 0.3 aPi => 0.5 GDP + GLC-1-P + 0.8 H+ + 0.5 aGDP  (cytoplasm)

139. FattyAcid_biomass
   H2O [cytoplasm] + 0.35 aATP [cytoplasm] + Palmitate [cytoplasm] + 0.65 ATP [cytoplasm] => AMP [cytoplasm] + 0.35 aPPI [cytoplasm] + FattyAcid [biomass] + 0.65 PPi [cytoplasm]

140. INORGPYROPHOSPHAT-RXN:Inorganic pyrophosphatase (INORGPYROPHOSPHAT_RXN_c), EC 3.6.1.1
   H2O + 0.35 aPPI + 0.65 PPi => 0.75 H+ + 0.6 aPi + 1.4 Pi  (cytoplasm)

141. PROTON_PPi_rev_vc
   H2O [cytoplasm] + 0.25 H+ [cytoplasm] + 0.35 aPPI [cytoplasm] + 0.65 PPi [cytoplasm] => 1.4 Pi [cytoplasm] + 0.6 aPi [cytoplasm] + H+ [vacuole]

142. HEXOKINASE-RXN MANNOSE c (HEXOKINASE_RXN_MANNOSE_c), EC 2.7.1.1
   0.65 ATP [cytoplasm] + MANNOSE [cytoplasm] + 0.35 aATP [cytoplasm] => 0.8 ADP [plastid] + 0.2 aADP [plastid] + MANNOSE-6P [cytoplasm] + 1.15 H+ [plastid]
   Genes: (SOLYC02G091830.2) or (SOLYC11G065220.1) or (SOLYC03G121070.2) or (SOLYC06G066440.2) or (SOLYC04G081400.2) or (SOLYC12G008510.1)

143. MANNOSE-6-PHOSPHATE-6-REDUCTASE-RXN_c (MANNOSE_6_PHOSPHATE_6_REDUCTASE_RXN_c)
   3 H+ + MANNOSE-6P + NADPH => MANNITOL_1P + NADP  (cytoplasm)

144. MANNITOL-1-PHOSPHATASE-RXN_c (MANNITOL_1_PHOSPHATE_RXN_c)
   MANNITOL_1P + H2O => D-Mannitol + 0.3 aPi + 1.7 H+ + 0.7 Pi  (cytoplasm)

145. 1.1.1.255-RXN_c (1.1_PERDIOD_1.255_RXN_c)
   D-Mannitol + NAD => H+ + NADH + MANNOSE  (cytoplasm)

146. Plastidial_ATP_Synthase_p
   2.4 ADP [plastid] + 3 Pi [plastid] + 14 H+ [thylakoid] + 0.6 aADP [plastid] => 11.3 H+ [plastid] + 0.3 aATP [plastid] + 3 H2O [plastid] + 2.7 ATP [plastid]

147. RXN-11832 (RXN_11832_p)
   0.1 aATP [plastid] + 0.9 ATP [plastid] + CMP [plastid] + 0.31 H+ [cytoplasm] => 0.21 CDP [plastid] + 0.2 aADP [plastid] + 0.79 CDP [plastid] + 0.8 ADP [plastid]

148. CDPREDUCT-RXN:NIL (CDPREDUCT_RXN_p), EC 1.17.4.1
   0.21 CDP + 0.79 CDP + Reduced thioredoxin => 0.21 dCDP + H2O + Oxidized thioredoxin + 0.79 dCDP  (plastid)

149. DCDPKIN-RXN:NIL (DCDPKIN_RXN_p), EC 2.7.4.6
   0.79 dCDP + 0.9 ATP + 0.1 H+ + 0.21 dCDP + 0.1 aATP => 0.21 dCTP + 0.2 aADP + 0.8 ADP + 0.79 dCTP  (plastid)

150. HYPO HMBPP synthesis (HMBPP_synthesis_p)
   0.79 CTP + 0.9 ATP + Glyceraldehyde3-phosphate + Pyruvate + 0.21 CTP + 2 Reduced_ferredoxins + NADPH + 2.65 H+ + 0.1 aATP => 2 Oxidized_ferredoxins + 0.79 HYDROXY-METHYL-BUTENYL-DIP + CARBON-DIOXIDE + 0.2 aADP + CMP + 0.21 HYDROXY-METHYL-BUTENYL-DIP + 0.55 PPi + 0.45 bPPI + H2O + 0.8 ADP + NADP  (plastid)

151. INORGPYROPHOSPHAT-RXN:Inorganic pyrophosphatase (INORGPYROPHOSPHAT_RXN_p), EC 3.6.1.1
   H2O + 0.45 bPPI + 0.55 PPi => 0.55 H+ + 2 Pi  (plastid)

152. RXN-12002 (RXN_12002_p), EC 2.7.4.14
   0.1 aATP + UMP + 0.9 ATP + 0.29 H+ => 0.8 ADP + 0.19 aUDP + 0.2 aADP + 0.81 UDP  (plastid)

153. UDPREDUCT-RXN:NIL (UDPREDUCT_RXN_p), EC 1.17.4.1
   0.81 UDP + 0.19 aUDP + Reduced thioredoxin => 0.19 dUDP + 0.81 dUDP + H2O + Oxidized thioredoxin  (plastid)

154. DUDPKIN-RXN:NIL (DUDPKIN_RXN_p), EC 2.7.4.6
   0.81 dUDP + 0.19 dUDP + 0.1 H+ + 0.1 aATP + 0.9 ATP => 0.2 aADP + 0.8 ADP + 0.19 dUTP + 0.81 dUTP  (plastid)

155. DUTP-PYROP-RXN:dUTP pyrophosphatase (DUTP_PYROP_RXN_p), EC 3.6.1.23
   H2O + 0.81 dUTP + 0.19 dUTP => dUMP + PPi + 1.19 H+  (plastid)

156. dUMP_pc (DUMP_pc)
   dUMP [plastid] <=> dUMP [cytoplasm]

157. dUMP_mc (DUMP_mc)
   dUMP [mitochondrion] <=> dUMP [cytoplasm]

158. DTMPKI-RXN:Thymidylate kinase (DTMPKI_RXN_c), EC 2.7.4.9
   0.66 H+ + 0.35 aATP + dTMP + 0.65 ATP => 0.5 ADP + 0.51 dTDP + 0.5 aADP + 0.49 dTDP  (cytoplasm)

159. DTDPKIN-RXN:NIL (DTDPKIN_RXN_c), EC 2.7.4.6
   0.35 aATP + 0.15 H+ + 0.65 ATP + 0.49 dTDP + 0.51 dTDP => 0.49 dTTP + 0.51 dTTP + 0.5 aADP + 0.5 ADP  (cytoplasm)

160. Protein_Processing_c
   0.1989 ATP + 0.1071 aATP + 0.306 H2O => 0.153 aADP + 0.0918 aPi + 0.1683 H+ + Protein processing cost + 0.2142 Pi + 0.153 ADP  (cytoplasm)

161. pTHR_biomass
   Protein polymerisation cost [cytoplasm] + Charged THR tRNAs [cytoplasm] + Protein processing cost [cytoplasm] + H2O [cytoplasm] + Protein tranlocation cost [cytoplasm] => pTHR [biomass] + THR_tRNAs [cytoplasm] + 2 H+ [cytoplasm]

162. pGLU_biomass
   Protein tranlocation cost [cytoplasm] + Charged GLT tRNAs [cytoplasm] + H2O [cytoplasm] + Protein processing cost [cytoplasm] + Protein polymerisation cost [cytoplasm] => 2 H+ [cytoplasm] + GLT_tRNAs [cytoplasm] + pGLU [biomass]

163. pILE_biomass
   Charged ILE tRNAs [cytoplasm] + Protein processing cost [cytoplasm] + H2O [cytoplasm] + Protein polymerisation cost [cytoplasm] + Protein tranlocation cost [cytoplasm] => 2 H+ [cytoplasm] + ILE_tRNAs [cytoplasm] + pILE [biomass]

164. pASP_biomass
   Charged ASP tRNAs [cytoplasm] + Protein tranlocation cost [cytoplasm] + Protein polymerisation cost [cytoplasm] + Protein processing cost [cytoplasm] + H2O [cytoplasm] => ASP_tRNAs [cytoplasm] + pASP [biomass] + 2 H+ [cytoplasm]

165. pMET_biomass
   H2O [cytoplasm] + Protein tranlocation cost [cytoplasm] + Charged MET tRNAs [cytoplasm] + Protein polymerisation cost [cytoplasm] + Protein processing cost [cytoplasm] => 2 H+ [cytoplasm] + pMET [biomass] + MET_tRNAs [cytoplasm]

166. pLYS_biomass
   Charged LYS tRNAs [cytoplasm] + Protein tranlocation cost [cytoplasm] + H2O [cytoplasm] + Protein polymerisation cost [cytoplasm] + Protein processing cost [cytoplasm] => pLYS [biomass] + 2 H+ [cytoplasm] + LYS_tRNAs [cytoplasm]

167. pARG_biomass
   H2O [cytoplasm] + Protein processing cost [cytoplasm] + Protein polymerisation cost [cytoplasm] + Charged ARG tRNAs [cytoplasm] + Protein tranlocation cost [cytoplasm] => 2 H+ [cytoplasm] + pARG [biomass] + ARG_tRNAs [cytoplasm]

168. pGLY_biomass
   Protein tranlocation cost [cytoplasm] + Protein polymerisation cost [cytoplasm] + Protein processing cost [cytoplasm] + Charged GLY tRNAs [cytoplasm] + H2O [cytoplasm] => 2 H+ [cytoplasm] + pGLY [biomass] + GLY_tRNAs [cytoplasm]

169. pSER_biomass
   Protein tranlocation cost [cytoplasm] + H2O [cytoplasm] + Charged SER tRNAs [cytoplasm] + Protein polymerisation cost [cytoplasm] + Protein processing cost [cytoplasm] => SER_tRNAs [cytoplasm] + 2 H+ [cytoplasm] + pSER [biomass]

170. pLEU_biomass
   Protein processing cost [cytoplasm] + Charged LEU tRNAs [cytoplasm] + Protein tranlocation cost [cytoplasm] + H2O [cytoplasm] + Protein polymerisation cost [cytoplasm] => LEU_tRNAs [cytoplasm] + 2 H+ [cytoplasm] + pLEU [biomass]

171. pTRP_biomass
   Protein tranlocation cost [cytoplasm] + Protein processing cost [cytoplasm] + Charged TRP tRNAs [cytoplasm] + H2O [cytoplasm] + Protein polymerisation cost [cytoplasm] => pTRP [biomass] + 2 H+ [cytoplasm] + Charged TRP tRNAs [cytoplasm]